Path2Models BMID000000141473: Tryptophan metabolism
Organism: Shigella dysenteriae serotype 1 (strain Sd197)
8 reactions and 8 genes.
The model assigns no subsystems; reactions are grouped by the KEGG pathway of their KEGG reaction, so a group may be only a fragment of its pathway. Arrows are two-way because the pipeline did not curate directions.

1. (S)-3-Hydroxybutanoyl-CoA hydro-lyase (MNXR1863_i), EC 4.2.1.-, 4.2.1.116, 4.2.1.17, 4.2.1.55
   H2O + crotonoyl-CoA(4-) <-> (S)-3-hydroxybutanoyl-CoA(4-)  (intracellular)
   Genes: SDY_2542 or SDY_3899
   KEGG R03026

2. (S)-3-Hydroxybutanoyl-CoA:NAD+ oxidoreductase (MNXR2899_i), EC 1.1.1.157, 1.1.1.211, 1.1.1.35
   H(+) + NADH(2-) + acetoacetyl-CoA(4-) <-> (S)-3-hydroxybutanoyl-CoA(4-) + NAD(+)  (intracellular)
   Genes: SDY_2542 or SDY_3899
   KEGG R01975

3. 2-oxoadipate dehydrogenase complex (MNXR103_i), EC 1.2.1.52, 1.2.4.2, 1.8.1.4, 2.3.1.61
   CoA + 2-oxoadipate(2-) + NAD(+) <-> NADH(2-) + CO(2) + glutaryl-CoA(5-)  (intracellular)
   Genes: SDY_0664
   KEGG R01933

4. L-tryptophan:oxygen 2-oxidoreductase (decarboxylating) (MNXR7538_i), EC 1.13.12.3
   dioxygen + L-tryptophan zwitterion <-> CO(2) + H2O + indole-3-acetamide  (intracellular)
   KEGG R00679

5. Indole-3-acetamide amidohydrolase (MNXR55042_i), EC 3.5.1.4
   H2O + indole-3-acetamide <-> NH4(+) + indole-3-acetate  (intracellular)
   Genes: MetaCyc_GJEW_547_MONOMER or MetaCyc_GJEW_3030_MONOMER or MetaCyc_GJEW_3198_MONOMER or MetaCyc_GJEW_4399_MONOMER
   KEGG R03096

6. Indole-3-acetamide hydro-lyase (MNXR15529_i), EC 4.2.1.84
   indole-3-acetamide <-> indole-3-acetonitrile + H2O  (intracellular)
   KEGG R04020

7. R04293 (MNXR4558_i)
   H2O + quinolinate(2-) <-> cis,cis-2-amino-3-(3-oxoprop-1-enyl)but-2-enedioate  (intracellular)
   KEGG R04293

8. indole-3-ethanol:NADP+ oxidoreductase (MNXR6875_i), EC 1.1.1.-, 1.1.1.191, 1.1.1.2
   H(+) + indole-3-acetaldehyde + NADPH <-> tryptophol + NADP(+)  (intracellular)
   Genes: MetaCyc_GJEW_1482_MONOMER
   KEGG R02680